One subsystem of SRR9220134.asm1 (Gibbons-Lab/2021_microbiome_course_data), a genome-scale metabolic model of an organism or community that the file does not name: 9 reactions and 20 genes.
The model file names no subsystems; reactions are grouped by the subsystem or pathway that their identifiers have in BiGG, VMH, KEGG or MetaCyc, so a group may be only a fragment of its pathway.

1. Glutaminase, EC 1.4.1.13, 1.4.7.1, 3.5.1.2, 3.5.1.38, 4.3.3.6, 6.3.4.2, 6.3.5.2, 6.3.5.4, 6.3.5.5
   L-Glutamine + H2O → L-Glutamate + Ammonium  (periplasm)
   Genes: k141_109_75 or k141_13_13

2. UDP N acetylglucosamine diphosphorylase, EC 2.7.7.23
   N-Acetyl-D-glucosamine 1-phosphate + H+ + UTP ⇌ Diphosphate + UDP-N-acetyl-D-galactosamine  (cytosol)
   Genes: k141_19_17

3. Glutamine synthetase, EC 6.3.1.2
   ATP + L-Glutamate + Ammonium → ADP + L-Glutamine + H+ + Phosphate  (cytosol)
   Genes: k141_209_29 or k141_251_48

4. Glutaminase, EC 1.4.1.13, 1.4.7.1, 3.5.1.2, 3.5.1.38, 4.3.3.6, 6.3.4.2, 6.3.5.2, 6.3.5.4, 6.3.5.5
   L-Glutamine + H2O → L-Glutamate + Ammonium  (cytosol)
   Genes: k141_109_119 or k141_118_15 or k141_139_51 or k141_139_9 or k141_13_13 or k141_14_78 or k141_14_79 or k141_238_32

5. Glutamate Decarboxylase, EC 4.1.1.15
   L-Glutamate + H+ → 4-Aminobutanoate + CO2  (cytosol)
   Genes: k141_13_32 or k141_200_1

6. Glutamate dehydrogenase  NAD, EC 1.4.1.2, 1.4.1.3, 1.4.1.4
   L-Glutamate + H2O + NAD+ ⇌ 2-Oxoglutarate + H+ + NADH + Ammonium  (cytosol)
   Genes: k141_109_70

7. Glutamate dehydrogenase (NADP), EC 1.4.1.13, 1.4.1.3, 1.4.1.4
   L-Glutamate + H2O + NADP+ ⇌ 2-Oxoglutarate + H+ + NADPH + Ammonium  (cytosol)
   Genes: k141_109_70 or (k141_69_10 and k141_69_11)

8. Glutamate synthase  NADH2, EC 1.4.1.14
   2-Oxoglutarate + L-Glutamine + H+ + NADH → 2 L-Glutamate + NAD+  (cytosol)
   Genes: k141_139_9 or k141_249_60 or k141_69_11 or (k141_69_10 and k141_69_11) or (k141_178_28 and k141_69_11 and k141_74_53)

9. Glutamate synthase (NADPH), EC 1.4.1.13
   2-Oxoglutarate + L-Glutamine + H+ + NADPH → 2 L-Glutamate + NADP+  (cytosol)
   Genes: k141_139_9 or k141_249_60 or k141_69_10 or k141_69_11 or (k141_69_10 and k141_69_11)

Genes: k141_209_29, k141_251_48, k141_13_32, k141_200_1, k141_109_70, k141_69_10, k141_69_11, k141_109_119, k141_118_15, k141_139_51, k141_139_9, k141_13_13, k141_14_78, k141_14_79, k141_238_32, k141_109_75, k141_249_60, k141_178_28, k141_74_53, k141_19_17

Subsystem: Glutamate metabolism